Fatty acid metabolism - Heliangelus exortis (tourmaline sunangel)
KEGG pathway hek01212
Organism: Heliangelus exortis (tourmaline sunangel)
Genes are placed on KEGG's reference pathway by orthology. The organism may not use every step.
Only part of this genome's gene assignments is listed here.
Class: Pathway map

Fatty acid biosynthesis, elongation (module M00083, complete in this genome)
(1) Acetyl-[acyl-carrier protein] + Malonyl-[acyl-carrier protein] => Acetoacetyl-[acp]. Acetyl-[acyl-carrier protein] + Malonyl-[acyl-carrier protein] <=> Acetoacetyl-[acp] + CO2 + Acyl-carrier protein (R04355, EC 2.3.1.179, 2.3.1.85). Catalysed by fatty acid synthase, animal type: FASN (139805697); 3-oxoacyl-[acyl-carrier-protein] synthase II: OXSM (139792332).
(2) Acetoacetyl-[acp] => (3R)-3-Hydroxybutanoyl-[acyl-carrier protein]. (3R)-3-Hydroxybutanoyl-[acyl-carrier protein] + NADP+ <=> Acetoacetyl-[acp] + NADPH + H+ (R04533, EC 2.3.1.85). Catalysed by fatty acid synthase, animal type: FASN.
(3) (3R)-3-Hydroxybutanoyl-[acyl-carrier protein] => But-2-enoyl-[acyl-carrier protein]. (3R)-3-Hydroxybutanoyl-[acyl-carrier protein] <=> But-2-enoyl-[acyl-carrier protein] + H2O (R04428, EC 2.3.1.85). Catalysed by fatty acid synthase, animal type: FASN.
(4) But-2-enoyl-[acyl-carrier protein] => Butyryl-[acp]. Butyryl-[acp] + NADP+ <=> But-2-enoyl-[acyl-carrier protein] + NADPH + H+ (R04430, EC 2.3.1.85, 1.3.1.-). Catalysed by fatty acid synthase, animal type: FASN; mitochondrial enoyl-[acyl-carrier protein] reductase / trans-2-enoyl-CoA reductase: MECR (139807233).
(5) Butyryl-[acp] + Malonyl-[acyl-carrier protein] => 3-Oxohexanoyl-[acp]. Butyryl-[acp] + Malonyl-[acyl-carrier protein] <=> 3-Oxohexanoyl-[acp] + CO2 + Acyl-carrier protein (R04952, EC 2.3.1.179, 2.3.1.85). Catalysed by fatty acid synthase, animal type: FASN; 3-oxoacyl-[acyl-carrier-protein] synthase II: OXSM.
(6) 3-Oxohexanoyl-[acp] => (3R)-3-Hydroxyhexanoyl-[acyl-carrier protein]. (3R)-3-Hydroxyhexanoyl-[acyl-carrier protein] + NADP+ <=> 3-Oxohexanoyl-[acp] + NADPH + H+ (R04953, EC 2.3.1.85). Catalysed by fatty acid synthase, animal type: FASN.
(7) (3R)-3-Hydroxyhexanoyl-[acyl-carrier protein] => trans-Hex-2-enoyl-[acp]. (3R)-3-Hydroxyhexanoyl-[acyl-carrier protein] <=> trans-Hex-2-enoyl-[acp] + H2O (R04954, EC 2.3.1.85). Catalysed by fatty acid synthase, animal type: FASN.
(8) trans-Hex-2-enoyl-[acp] => Hexanoyl-[acp]. Hexanoyl-[acp] + NADP+ <=> trans-Hex-2-enoyl-[acp] + NADPH + H+ (R04956, EC 2.3.1.85, 1.3.1.-). Catalysed by fatty acid synthase, animal type: FASN; mitochondrial enoyl-[acyl-carrier protein] reductase / trans-2-enoyl-CoA reductase: MECR.
(9) Hexanoyl-[acp] + Malonyl-[acyl-carrier protein] => 3-Oxooctanoyl-[acp]. Hexanoyl-[acp] + Malonyl-[acyl-carrier protein] <=> 3-Oxooctanoyl-[acp] + CO2 + Acyl-carrier protein (R04957, EC 2.3.1.179, 2.3.1.85). Catalysed by fatty acid synthase, animal type: FASN; 3-oxoacyl-[acyl-carrier-protein] synthase II: OXSM.
(10) 3-Oxooctanoyl-[acp] => (3R)-3-Hydroxyoctanoyl-[acyl-carrier protein]. (3R)-3-Hydroxyoctanoyl-[acyl-carrier protein] + NADP+ <=> 3-Oxooctanoyl-[acp] + NADPH + H+ (R04536, EC 2.3.1.85). Catalysed by fatty acid synthase, animal type: FASN.
(11) (3R)-3-Hydroxyoctanoyl-[acyl-carrier protein] => trans-Oct-2-enoyl-[acp]. (3R)-3-Hydroxyoctanoyl-[acyl-carrier protein] <=> trans-Oct-2-enoyl-[acp] + H2O (R04537, EC 2.3.1.85). Catalysed by fatty acid synthase, animal type: FASN.
(12) trans-Oct-2-enoyl-[acp] => Octanoyl-[acp]. Octanoyl-[acp] + NADP+ <=> trans-Oct-2-enoyl-[acp] + NADPH + H+ (R04959, EC 2.3.1.85, 1.3.1.-). Catalysed by fatty acid synthase, animal type: FASN; mitochondrial enoyl-[acyl-carrier protein] reductase / trans-2-enoyl-CoA reductase: MECR.
(13) Octanoyl-[acp] + Malonyl-[acyl-carrier protein] => 3-Oxodecanoyl-[acp]. Octanoyl-[acp] + Malonyl-[acyl-carrier protein] <=> 3-Oxodecanoyl-[acp] + CO2 + Acyl-carrier protein (R04960, EC 2.3.1.179, 2.3.1.85). Catalysed by fatty acid synthase, animal type: FASN; 3-oxoacyl-[acyl-carrier-protein] synthase II: OXSM.
(14) 3-Oxodecanoyl-[acp] => (3R)-3-Hydroxydecanoyl-[acyl-carrier protein]. (3R)-3-Hydroxydecanoyl-[acyl-carrier protein] + NADP+ <=> 3-Oxodecanoyl-[acp] + NADPH (R04534, EC 2.3.1.85). Catalysed by fatty acid synthase, animal type: FASN.
(15) (3R)-3-Hydroxydecanoyl-[acyl-carrier protein] => trans-Dec-2-enoyl-[acp]. (3R)-3-Hydroxydecanoyl-[acyl-carrier protein] <=> trans-Dec-2-enoyl-[acp] + H2O (R04535, EC 2.3.1.85). Catalysed by fatty acid synthase, animal type: FASN.
(16) trans-Dec-2-enoyl-[acp] => Decanoyl-[acp]. Decanoyl-[acp] + NADP+ <=> trans-Dec-2-enoyl-[acp] + NADPH + H+ (R04962, EC 2.3.1.85, 1.3.1.-). Catalysed by fatty acid synthase, animal type: FASN; mitochondrial enoyl-[acyl-carrier protein] reductase / trans-2-enoyl-CoA reductase: MECR.
(17) Decanoyl-[acp] + Malonyl-[acyl-carrier protein] => 3-Oxododecanoyl-[acp]. Decanoyl-[acp] + Malonyl-[acyl-carrier protein] <=> 3-Oxododecanoyl-[acp] + CO2 + Acyl-carrier protein (R04963, EC 2.3.1.179, 2.3.1.85). Catalysed by fatty acid synthase, animal type: FASN; 3-oxoacyl-[acyl-carrier-protein] synthase II: OXSM.
(18) 3-Oxododecanoyl-[acp] => (3R)-3-Hydroxydodecanoyl-[acyl-carrier protein]. (3R)-3-Hydroxydodecanoyl-[acyl-carrier protein] + NADP+ <=> 3-Oxododecanoyl-[acp] + NADPH + H+ (R04964, EC 2.3.1.85). Catalysed by fatty acid synthase, animal type: FASN.
(19) (3R)-3-Hydroxydodecanoyl-[acyl-carrier protein] => trans-Dodec-2-enoyl-[acp]. (3R)-3-Hydroxydodecanoyl-[acyl-carrier protein] <=> trans-Dodec-2-enoyl-[acp] + H2O (R04965, EC 2.3.1.85). Catalysed by fatty acid synthase, animal type: FASN.
(20) trans-Dodec-2-enoyl-[acp] => Dodecanoyl-[acyl-carrier protein]. Dodecanoyl-[acyl-carrier protein] + NADP+ <=> trans-Dodec-2-enoyl-[acp] + NADPH + H+ (R04725, EC 2.3.1.85, 1.3.1.-). Catalysed by fatty acid synthase, animal type: FASN; mitochondrial enoyl-[acyl-carrier protein] reductase / trans-2-enoyl-CoA reductase: MECR.
(21) Dodecanoyl-[acyl-carrier protein] + Malonyl-[acyl-carrier protein] => 3-Oxotetradecanoyl-[acp]. Dodecanoyl-[acyl-carrier protein] + Malonyl-[acyl-carrier protein] <=> 3-Oxotetradecanoyl-[acp] + CO2 + Acyl-carrier protein (R04726, EC 2.3.1.179, 2.3.1.85). Catalysed by fatty acid synthase, animal type: FASN; 3-oxoacyl-[acyl-carrier-protein] synthase II: OXSM.
(22) 3-Oxotetradecanoyl-[acp] => (3R)-3-Hydroxytetradecanoyl-[acyl-carrier protein]. (3R)-3-Hydroxytetradecanoyl-[acyl-carrier protein] + NADP+ <=> 3-Oxotetradecanoyl-[acp] + NADPH + H+ (R04566, EC 2.3.1.85). Catalysed by fatty acid synthase, animal type: FASN.
(23) (3R)-3-Hydroxytetradecanoyl-[acyl-carrier protein] => trans-Tetradec-2-enoyl-[acp]. (3R)-3-Hydroxytetradecanoyl-[acyl-carrier protein] <=> trans-Tetradec-2-enoyl-[acp] + H2O (R04568, EC 2.3.1.85). Catalysed by fatty acid synthase, animal type: FASN.
(24) trans-Tetradec-2-enoyl-[acp] => Tetradecanoyl-[acp]. Tetradecanoyl-[acp] + NADP+ <=> trans-Tetradec-2-enoyl-[acp] + NADPH + H+ (R04967, EC 2.3.1.85, 1.3.1.-). Catalysed by fatty acid synthase, animal type: FASN; mitochondrial enoyl-[acyl-carrier protein] reductase / trans-2-enoyl-CoA reductase: MECR.
(25) Tetradecanoyl-[acp] + Malonyl-[acyl-carrier protein] => 3-Oxohexadecanoyl-[acp]. Tetradecanoyl-[acp] + Malonyl-[acyl-carrier protein] <=> 3-Oxohexadecanoyl-[acp] + CO2 + Acyl-carrier protein (R04968, EC 2.3.1.179, 2.3.1.85). Catalysed by fatty acid synthase, animal type: FASN; 3-oxoacyl-[acyl-carrier-protein] synthase II: OXSM.
(26) 3-Oxohexadecanoyl-[acp] => (3R)-3-Hydroxypalmitoyl-[acyl-carrier protein]. (3R)-3-Hydroxypalmitoyl-[acyl-carrier protein] + NADP+ <=> 3-Oxohexadecanoyl-[acp] + NADPH + H+ (R04543, EC 2.3.1.85). Catalysed by fatty acid synthase, animal type: FASN.
(27) (3R)-3-Hydroxypalmitoyl-[acyl-carrier protein] => trans-Hexadec-2-enoyl-[acp]. (3R)-3-Hydroxypalmitoyl-[acyl-carrier protein] <=> trans-Hexadec-2-enoyl-[acp] + H2O (R04544, EC 2.3.1.85). Catalysed by fatty acid synthase, animal type: FASN.
(28) trans-Hexadec-2-enoyl-[acp] => Hexadecanoyl-[acp]. Hexadecanoyl-[acp] + NADP+ <=> trans-Hexadec-2-enoyl-[acp] + NADPH + H+ (R04970, EC 2.3.1.85, 1.3.1.-). Catalysed by fatty acid synthase, animal type: FASN; mitochondrial enoyl-[acyl-carrier protein] reductase / trans-2-enoyl-CoA reductase: MECR.

beta-Oxidation (module M00087, complete in this genome)
(1) Palmitoyl-CoA => trans-Hexadec-2-enoyl-CoA. Palmitoyl-CoA + FAD <=> trans-Hexadec-2-enoyl-CoA + FADH2 (R01279, EC 1.3.3.6, 1.3.8.7). Catalysed by acyl-CoA oxidase: ACOX3 (139800433), ACOX1 (139805586); acyl-CoA dehydrogenase: ACADM (139790988).
(2) trans-Hexadec-2-enoyl-CoA <=> (S)-3-Hydroxyhexadecanoyl-CoA. (S)-3-Hydroxyhexadecanoyl-CoA <=> trans-Hexadec-2-enoyl-CoA + H2O (R04738, EC 4.2.1.17). Catalysed by enoyl-CoA hydratase / 3-hydroxyacyl-CoA dehydrogenase / 3,2-trans-enoyl-CoA isomerase: EHHADH (139799740); enoyl-CoA hydratase / long-chain 3-hydroxyacyl-CoA dehydrogenase: HADHA (139795386).
(3) (S)-3-Hydroxyhexadecanoyl-CoA <=> 3-Oxopalmitoyl-CoA. (S)-3-Hydroxyhexadecanoyl-CoA + NAD+ <=> 3-Oxopalmitoyl-CoA + NADH + H+ (R04737, EC 1.1.1.211, 1.1.1.35). Catalysed by enoyl-CoA hydratase / 3-hydroxyacyl-CoA dehydrogenase / 3,2-trans-enoyl-CoA isomerase: EHHADH; enoyl-CoA hydratase / long-chain 3-hydroxyacyl-CoA dehydrogenase: HADHA.
(4) 3-Oxopalmitoyl-CoA <=> Tetradecanoyl-CoA + Acetyl-CoA. Tetradecanoyl-CoA + Acetyl-CoA <=> CoA + 3-Oxopalmitoyl-CoA (R03991, EC 2.3.1.16). Catalysed by acetyl-CoA acyltransferase 2: LOC139789302 (139789302), LOC139789642 (139789642).
(5) Tetradecanoyl-CoA => trans-Tetradec-2-enoyl-CoA. Tetradecanoyl-CoA + FAD <=> trans-Tetradec-2-enoyl-CoA + FADH2 (R03990, EC 1.3.3.6, 1.3.8.7). Catalysed by acyl-CoA oxidase: ACOX3, ACOX1; acyl-CoA dehydrogenase: ACADM.
(6) trans-Tetradec-2-enoyl-CoA <=> (S)-3-Hydroxytetradecanoyl-CoA. (S)-3-Hydroxytetradecanoyl-CoA <=> trans-Tetradec-2-enoyl-CoA + H2O (R04740, EC 4.2.1.17). Catalysed by enoyl-CoA hydratase / 3-hydroxyacyl-CoA dehydrogenase / 3,2-trans-enoyl-CoA isomerase: EHHADH; enoyl-CoA hydratase / long-chain 3-hydroxyacyl-CoA dehydrogenase: HADHA.
(7) (S)-3-Hydroxytetradecanoyl-CoA <=> 3-Oxotetradecanoyl-CoA. (S)-3-Hydroxytetradecanoyl-CoA + NAD+ <=> 3-Oxotetradecanoyl-CoA + NADH (R04739, EC 1.1.1.211, 1.1.1.35). Catalysed by enoyl-CoA hydratase / 3-hydroxyacyl-CoA dehydrogenase / 3,2-trans-enoyl-CoA isomerase: EHHADH; enoyl-CoA hydratase / long-chain 3-hydroxyacyl-CoA dehydrogenase: HADHA.
(8) 3-Oxotetradecanoyl-CoA <=> Lauroyl-CoA + Acetyl-CoA. Lauroyl-CoA + Acetyl-CoA <=> CoA + 3-Oxotetradecanoyl-CoA (R03858, EC 2.3.1.16). Catalysed by acetyl-CoA acyltransferase 2: LOC139789302, LOC139789642.
(9) Lauroyl-CoA => 2-trans-Dodecenoyl-CoA. Lauroyl-CoA + FAD <=> 2-trans-Dodecenoyl-CoA + FADH2 (R03857, EC 1.3.3.6, 1.3.8.7). Catalysed by acyl-CoA oxidase: ACOX3, ACOX1; acyl-CoA dehydrogenase: ACADM.
(10) 2-trans-Dodecenoyl-CoA <=> (S)-3-Hydroxydodecanoyl-CoA. (S)-3-Hydroxydodecanoyl-CoA <=> 2-trans-Dodecenoyl-CoA + H2O (R04170, EC 4.2.1.17). Catalysed by enoyl-CoA hydratase / 3-hydroxyacyl-CoA dehydrogenase / 3,2-trans-enoyl-CoA isomerase: EHHADH; enoyl-CoA hydratase / long-chain 3-hydroxyacyl-CoA dehydrogenase: HADHA.
(11) (S)-3-Hydroxydodecanoyl-CoA <=> 3-Oxododecanoyl-CoA. (S)-3-Hydroxydodecanoyl-CoA + NAD+ <=> 3-Oxododecanoyl-CoA + NADH + H+ (R04741, EC 1.1.1.211, 1.1.1.35). Catalysed by enoyl-CoA hydratase / 3-hydroxyacyl-CoA dehydrogenase / 3,2-trans-enoyl-CoA isomerase: EHHADH; enoyl-CoA hydratase / long-chain 3-hydroxyacyl-CoA dehydrogenase: HADHA.
(12) 3-Oxododecanoyl-CoA <=> Decanoyl-CoA + Acetyl-CoA. Decanoyl-CoA + Acetyl-CoA <=> CoA + 3-Oxododecanoyl-CoA (R04742, EC 2.3.1.16). Catalysed by acetyl-CoA acyltransferase 2: LOC139789302, LOC139789642.
(13) Decanoyl-CoA => trans-Dec-2-enoyl-CoA. Decanoyl-CoA + FAD <=> trans-Dec-2-enoyl-CoA + FADH2 (R04754, EC 1.3.3.6, 1.3.8.7). Catalysed by acyl-CoA oxidase: ACOX3, ACOX1; acyl-CoA dehydrogenase: ACADM.
(14) trans-Dec-2-enoyl-CoA <=> (S)-Hydroxydecanoyl-CoA. (S)-Hydroxydecanoyl-CoA <=> trans-Dec-2-enoyl-CoA + H2O (R04744, EC 4.2.1.17). Catalysed by enoyl-CoA hydratase / 3-hydroxyacyl-CoA dehydrogenase / 3,2-trans-enoyl-CoA isomerase: EHHADH; enoyl-CoA hydratase / long-chain 3-hydroxyacyl-CoA dehydrogenase: HADHA.
(15) (S)-Hydroxydecanoyl-CoA <=> 3-Oxodecanoyl-CoA. (S)-Hydroxydecanoyl-CoA + NAD+ <=> 3-Oxodecanoyl-CoA + NADH + H+ (R04743, EC 1.1.1.211, 1.1.1.35). Catalysed by enoyl-CoA hydratase / 3-hydroxyacyl-CoA dehydrogenase / 3,2-trans-enoyl-CoA isomerase: EHHADH; enoyl-CoA hydratase / long-chain 3-hydroxyacyl-CoA dehydrogenase: HADHA.
(16) 3-Oxodecanoyl-CoA <=> Octanoyl-CoA + Acetyl-CoA. Octanoyl-CoA + Acetyl-CoA <=> CoA + 3-Oxodecanoyl-CoA (R03778, EC 2.3.1.16). Catalysed by acetyl-CoA acyltransferase 2: LOC139789302, LOC139789642.
(17) Octanoyl-CoA => trans-Oct-2-enoyl-CoA. Octanoyl-CoA + FAD <=> trans-Oct-2-enoyl-CoA + FADH2 (R03777, EC 1.3.3.6, 1.3.8.7). Catalysed by acyl-CoA oxidase: ACOX3, ACOX1; acyl-CoA dehydrogenase: ACADM.
(18) trans-Oct-2-enoyl-CoA <=> (S)-3-Hydroxyoctanoyl-CoA. (S)-3-Hydroxyoctanoyl-CoA <=> trans-Oct-2-enoyl-CoA + H2O (R04746, EC 4.2.1.17). Catalysed by enoyl-CoA hydratase / 3-hydroxyacyl-CoA dehydrogenase / 3,2-trans-enoyl-CoA isomerase: EHHADH; enoyl-CoA hydratase / long-chain 3-hydroxyacyl-CoA dehydrogenase: HADHA.
(19) (S)-3-Hydroxyoctanoyl-CoA <=> 3-Oxooctanoyl-CoA. (S)-3-Hydroxyoctanoyl-CoA + NAD+ <=> 3-Oxooctanoyl-CoA + NADH + H+ (R04745, EC 1.1.1.211, 1.1.1.35). Catalysed by enoyl-CoA hydratase / 3-hydroxyacyl-CoA dehydrogenase / 3,2-trans-enoyl-CoA isomerase: EHHADH; enoyl-CoA hydratase / long-chain 3-hydroxyacyl-CoA dehydrogenase: HADHA.
(20) 3-Oxooctanoyl-CoA <=> Hexanoyl-CoA + Acetyl-CoA. Hexanoyl-CoA + Acetyl-CoA <=> CoA + 3-Oxooctanoyl-CoA (R04747, EC 2.3.1.16). Catalysed by acetyl-CoA acyltransferase 2: LOC139789302, LOC139789642.
(21) Hexanoyl-CoA => trans-Hex-2-enoyl-CoA. Hexanoyl-CoA + FAD <=> trans-Hex-2-enoyl-CoA + FADH2 (R04751, EC 1.3.3.6, 1.3.8.7). Catalysed by acyl-CoA oxidase: ACOX3, ACOX1; acyl-CoA dehydrogenase: ACADM.
(22) trans-Hex-2-enoyl-CoA <=> (S)-Hydroxyhexanoyl-CoA. (S)-Hydroxyhexanoyl-CoA <=> trans-Hex-2-enoyl-CoA + H2O (R04749, EC 4.2.1.17). Catalysed by enoyl-CoA hydratase / 3-hydroxyacyl-CoA dehydrogenase / 3,2-trans-enoyl-CoA isomerase: EHHADH; enoyl-CoA hydratase / long-chain 3-hydroxyacyl-CoA dehydrogenase: HADHA.
(23) (S)-Hydroxyhexanoyl-CoA <=> 3-Oxohexanoyl-CoA. (S)-Hydroxyhexanoyl-CoA + NAD+ <=> 3-Oxohexanoyl-CoA + NADH + H+ (R04748, EC 1.1.1.211, 1.1.1.35). Catalysed by enoyl-CoA hydratase / 3-hydroxyacyl-CoA dehydrogenase / 3,2-trans-enoyl-CoA isomerase: EHHADH; enoyl-CoA hydratase / long-chain 3-hydroxyacyl-CoA dehydrogenase: HADHA.
(24) 3-Oxohexanoyl-CoA <=> Butanoyl-CoA + Acetyl-CoA. Acetyl-CoA + Butanoyl-CoA <=> CoA + 3-Oxohexanoyl-CoA (R01177, EC 2.3.1.16). Catalysed by acetyl-CoA acyltransferase 2: LOC139789302, LOC139789642.
(25) Butanoyl-CoA <=> Crotonoyl-CoA. Butanoyl-CoA + FAD <=> FADH2 + Crotonoyl-CoA (R01175, EC 1.3.3.6, 1.3.8.7). Catalysed by acyl-CoA oxidase: ACOX3, ACOX1; acyl-CoA dehydrogenase: ACADM.
(26) Crotonoyl-CoA <=> (S)-3-Hydroxybutanoyl-CoA. (S)-3-Hydroxybutanoyl-CoA <=> Crotonoyl-CoA + H2O (R03026, EC 4.2.1.17). Catalysed by enoyl-CoA hydratase / 3-hydroxyacyl-CoA dehydrogenase / 3,2-trans-enoyl-CoA isomerase: EHHADH; enoyl-CoA hydratase / long-chain 3-hydroxyacyl-CoA dehydrogenase: HADHA.
(27) (S)-3-Hydroxybutanoyl-CoA <=> Acetoacetyl-CoA. (S)-3-Hydroxybutanoyl-CoA + NAD+ <=> Acetoacetyl-CoA + NADH + H+ (R01975, EC 1.1.1.35). Catalysed by enoyl-CoA hydratase / 3-hydroxyacyl-CoA dehydrogenase / 3,2-trans-enoyl-CoA isomerase: EHHADH.
(28) Acetoacetyl-CoA <=> Acetyl-CoA. 2 Acetyl-CoA <=> CoA + Acetoacetyl-CoA (R00238, EC 2.3.1.16). Catalysed by acetyl-CoA acyltransferase 2: LOC139789302, LOC139789642.

Fatty acid elongation in mitochondria (module M00085, complete in this genome)
(1) Acyl-CoA + Acetyl-CoA => 3-Oxoacyl-CoA. Acyl-CoA + Acetyl-CoA <=> CoA + 3-Oxoacyl-CoA (R00391, EC 2.3.1.16). Catalysed by acetyl-CoA acyltransferase 2: LOC139789302, LOC139789642.
(2) 3-Oxoacyl-CoA => (3S)-3-Hydroxyacyl-CoA. (3S)-3-Hydroxyacyl-CoA + NAD+ <=> 3-Oxoacyl-CoA + NADH + H+ (R01778, EC 1.1.1.211). Catalysed by enoyl-CoA hydratase / long-chain 3-hydroxyacyl-CoA dehydrogenase: HADHA.
(3) (3S)-3-Hydroxyacyl-CoA => trans-2,3-Dehydroacyl-CoA. (3S)-3-Hydroxyacyl-CoA <=> trans-2,3-Dehydroacyl-CoA + H2O (R02685, EC 4.2.1.17). Catalysed by enoyl-CoA hydratase / long-chain 3-hydroxyacyl-CoA dehydrogenase: HADHA.
(4) trans-2,3-Dehydroacyl-CoA => Acyl-CoA. Acyl-CoA + NADP+ <=> trans-2,3-Dehydroacyl-CoA + NADPH + H+ (R07162, EC 1.3.1.38). Catalysed by mitochondrial enoyl-[acyl-carrier protein] reductase / trans-2-enoyl-CoA reductase: MECR.
(5) From the substrate of step 1: Butanoyl-CoA + Acetyl-CoA <=> 3-Oxohexanoyl-CoA. Reaction R01177 (LOC139789302, LOC139789642), as in step 24 of module M00087.
(6) 3-Oxohexanoyl-CoA <=> (S)-Hydroxyhexanoyl-CoA. Reaction R04748 (EHHADH, HADHA), as in step 23 of module M00087.
(7) (S)-Hydroxyhexanoyl-CoA <=> trans-Hex-2-enoyl-CoA. Reaction R04749 (EHHADH, HADHA), as in step 22 of module M00087.
(8) trans-Hex-2-enoyl-CoA => Hexanoyl-CoA. trans-Hex-2-enoyl-CoA + NADPH + H+ <=> Hexanoyl-CoA + NADP+ (R06985, EC 1.3.1.38). Catalysed by mitochondrial enoyl-[acyl-carrier protein] reductase / trans-2-enoyl-CoA reductase: MECR.
(9) Hexanoyl-CoA + Acetyl-CoA <=> 3-Oxooctanoyl-CoA. Reaction R04747 (LOC139789302, LOC139789642), as in step 20 of module M00087.
(10) 3-Oxooctanoyl-CoA <=> (S)-3-Hydroxyoctanoyl-CoA. Reaction R04745 (EHHADH, HADHA), as in step 19 of module M00087.
(11) (S)-3-Hydroxyoctanoyl-CoA <=> trans-Oct-2-enoyl-CoA. Reaction R04746 (EHHADH, HADHA), as in step 18 of module M00087.
(12) trans-Oct-2-enoyl-CoA => Octanoyl-CoA. Octanoyl-CoA + NADP+ <=> trans-Oct-2-enoyl-CoA + NADPH + H+ (R03776, EC 1.3.1.38). Catalysed by mitochondrial enoyl-[acyl-carrier protein] reductase / trans-2-enoyl-CoA reductase: MECR.
(13) Octanoyl-CoA + Acetyl-CoA <=> 3-Oxodecanoyl-CoA. Reaction R03778 (LOC139789302, LOC139789642), as in step 16 of module M00087.
(14) 3-Oxodecanoyl-CoA <=> (S)-Hydroxydecanoyl-CoA. Reaction R04743 (EHHADH, HADHA), as in step 15 of module M00087.
(15) (S)-Hydroxydecanoyl-CoA <=> trans-Dec-2-enoyl-CoA. Reaction R04744 (EHHADH, HADHA), as in step 14 of module M00087.
(16) trans-Dec-2-enoyl-CoA => Decanoyl-CoA. Decanoyl-CoA + NADP+ <=> trans-Dec-2-enoyl-CoA + NADPH + H+ (R04753, EC 1.3.1.38). Catalysed by mitochondrial enoyl-[acyl-carrier protein] reductase / trans-2-enoyl-CoA reductase: MECR.
(17) Decanoyl-CoA + Acetyl-CoA <=> 3-Oxododecanoyl-CoA. Reaction R04742 (LOC139789302, LOC139789642), as in step 12 of module M00087.
(18) 3-Oxododecanoyl-CoA <=> (S)-3-Hydroxydodecanoyl-CoA. Reaction R04741 (EHHADH, HADHA), as in step 11 of module M00087.
(19) (S)-3-Hydroxydodecanoyl-CoA <=> 2-trans-Dodecenoyl-CoA. Reaction R04170 (EHHADH, HADHA), as in step 10 of module M00087.
(20) 2-trans-Dodecenoyl-CoA => Lauroyl-CoA. Lauroyl-CoA + NADP+ <=> 2-trans-Dodecenoyl-CoA + NADPH + H+ (R03856, EC 1.3.1.38). Catalysed by mitochondrial enoyl-[acyl-carrier protein] reductase / trans-2-enoyl-CoA reductase: MECR.
(21) Lauroyl-CoA + Acetyl-CoA <=> 3-Oxotetradecanoyl-CoA. Reaction R03858 (LOC139789302, LOC139789642), as in step 8 of module M00087.
(22) 3-Oxotetradecanoyl-CoA <=> (S)-3-Hydroxytetradecanoyl-CoA. Reaction R04739 (EHHADH, HADHA), as in step 7 of module M00087.
(23) (S)-3-Hydroxytetradecanoyl-CoA <=> trans-Tetradec-2-enoyl-CoA. Reaction R04740 (EHHADH, HADHA), as in step 6 of module M00087.
(24) trans-Tetradec-2-enoyl-CoA => Tetradecanoyl-CoA. Tetradecanoyl-CoA + NADP+ <=> trans-Tetradec-2-enoyl-CoA + NADPH + H+ (R03989, EC 1.3.1.38). Catalysed by mitochondrial enoyl-[acyl-carrier protein] reductase / trans-2-enoyl-CoA reductase: MECR.
(25) Tetradecanoyl-CoA + Acetyl-CoA <=> 3-Oxopalmitoyl-CoA. Reaction R03991 (LOC139789302, LOC139789642), as in step 4 of module M00087.
(26) 3-Oxopalmitoyl-CoA <=> (S)-3-Hydroxyhexadecanoyl-CoA. Reaction R04737 (EHHADH, HADHA), as in step 3 of module M00087.
(27) (S)-3-Hydroxyhexadecanoyl-CoA <=> trans-Hexadec-2-enoyl-CoA. Reaction R04738 (EHHADH, HADHA), as in step 2 of module M00087.
(28) trans-Hexadec-2-enoyl-CoA => Palmitoyl-CoA. Palmitoyl-CoA + NADP+ <=> trans-Hexadec-2-enoyl-CoA + NADPH + H+ (R01278, EC 1.3.1.38). Catalysed by mitochondrial enoyl-[acyl-carrier protein] reductase / trans-2-enoyl-CoA reductase: MECR.

beta-Oxidation, peroxisome, VLCFA (module M00861, partly present)
(1) (6Z,9Z,12Z,15Z,18Z,21Z)-Tetracosahexaenoyl-CoA => (2E,6Z,9Z,12Z,15Z,18Z,21Z)-Tetracosaheptaenoyl-CoA. (6Z,9Z,12Z,15Z,18Z,21Z)-Tetracosahexaenoyl-CoA + Oxygen <=> (2E,6Z,9Z,12Z,15Z,18Z,21Z)-Tetracosaheptaenoyl-CoA + Hydrogen peroxide (R07934, EC 1.3.3.6). Catalysed by acyl-CoA oxidase: ACOX3, ACOX1.
(2) (2E,6Z,9Z,12Z,15Z,18Z,21Z)-Tetracosaheptaenoyl-CoA => (3R,6Z,9Z,12Z,15Z,18Z,21Z)-3-Hydroxytetracosahexaenoyl-CoA. Reaction R07935.
(3) (3R,6Z,9Z,12Z,15Z,18Z,21Z)-3-Hydroxytetracosahexaenoyl-CoA => (6Z,9Z,12Z,15Z,18Z,21Z)-3-Oxotetracosahexaenoyl-CoA. Reaction R07936.
(4) (6Z,9Z,12Z,15Z,18Z,21Z)-3-Oxotetracosahexaenoyl-CoA => (4Z,7Z,10Z,13Z,16Z,19Z)-Docosahexaenoyl-CoA. (4Z,7Z,10Z,13Z,16Z,19Z)-Docosahexaenoyl-CoA + Acetyl-CoA <=> CoA + (6Z,9Z,12Z,15Z,18Z,21Z)-3-Oxotetracosahexaenoyl-CoA (R07937, EC 2.3.1.176). Catalysed by sterol carrier protein 2: SCP2 (139798917).
(5) New starting compound: (6Z,9Z,12Z,15Z,18Z)-Tetracosapentaenoyl-CoA => (2E,6Z,9Z,12Z,15Z,18Z)-Tetracosahexaenoyl-CoA. (6Z,9Z,12Z,15Z,18Z)-Tetracosapentaenoyl-CoA + Oxygen <=> (2E,6Z,9Z,12Z,15Z,18Z)-Tetracosahexaenoyl-CoA + Hydrogen peroxide (R07950, EC 1.3.3.6). Catalysed by acyl-CoA oxidase: ACOX3, ACOX1.
(6) (2E,6Z,9Z,12Z,15Z,18Z)-Tetracosahexaenoyl-CoA => (3R,6Z,9Z,12Z,15Z,18Z)-3-Hydroxytetracosapentaenoyl-CoA. Reaction R07951.
(7) (3R,6Z,9Z,12Z,15Z,18Z)-3-Hydroxytetracosapentaenoyl-CoA => (6Z,9Z,12Z,15Z,18Z)-3-Oxotetracosapentaenoyl-CoA. Reaction R07952.
(8) (6Z,9Z,12Z,15Z,18Z)-3-Oxotetracosapentaenoyl-CoA => (4Z,7Z,10Z,13Z,16Z)-Docosapentaenoyl-CoA. (4Z,7Z,10Z,13Z,16Z)-Docosapentaenoyl-CoA + Acetyl-CoA <=> CoA + (6Z,9Z,12Z,15Z,18Z)-3-Oxotetracosapentaenoyl-CoA (R07953, EC 2.3.1.176). Catalysed by sterol carrier protein 2: SCP2.

Fatty acid biosynthesis, initiation (module M00082, partly present)
(1) Acetyl-CoA => Malonyl-CoA. Reaction R00742.
(2) Malonyl-CoA => Malonyl-[acyl-carrier protein]. Malonyl-CoA + Acyl-carrier protein <=> CoA + Malonyl-[acyl-carrier protein] (R01626, EC 2.3.1.85). Catalysed by fatty acid synthase, animal type: FASN.
(3) From the substrate of step 1: Acetyl-CoA => Acetyl-[acyl-carrier protein]. Acetyl-CoA + Acyl-carrier protein <=> CoA + Acetyl-[acyl-carrier protein] (R01624, EC 2.3.1.85). Catalysed by fatty acid synthase, animal type: FASN.
(4) Acetyl-[acyl-carrier protein] + Malonyl-[acyl-carrier protein] => Acetoacetyl-[acp]. Reaction R04355 (FASN, OXSM), as in step 1 of module M00083.

Further reactions
  Hexadecanoic acid => Palmitoyl-CoA. ATP + Hexadecanoic acid + CoA <=> AMP + Palmitoyl-CoA + Diphosphate (R01280, EC 6.2.1.3). Catalysed by long-chain-fatty-acid---CoA ligase: ACSL1 (139795951), ACSL5 (139798568), ACSL3 (139799647), ACSL4 (139802416), ACSL6 (139802815).
  Hexadecanoyl-[acp] => Hexadecanoic acid. Hexadecanoyl-[acp] + H2O <=> Acyl-carrier protein + Hexadecanoic acid (R01706, EC 2.3.1.85). Catalysed by fatty acid synthase, animal type: FASN.
  Hexadecanoyl-[acp] => 3-Oxostearoyl-[acp]. Hexadecanoyl-[acp] + Malonyl-[acyl-carrier protein] <=> 3-Oxostearoyl-[acp] + Acyl-carrier protein + CO2 (R07762, EC 2.3.1.179). Catalysed by 3-oxoacyl-[acyl-carrier-protein] synthase II: OXSM.
  Palmitoyl-CoA => Hexadecanoic acid. Palmitoyl-CoA + H2O <=> CoA + Hexadecanoic acid (R01274, EC 3.1.2.22). Catalysed by palmitoyl-protein thioesterase: PPT1 (139807035).
  Links Stearoyl-CoA and Oleoyl-CoA. Stearoyl-CoA + 2 Ferrocytochrome b5 + Oxygen + 2 H+ <=> Oleoyl-CoA + 2 Ferricytochrome b5 + 2 H2O (R02222, EC 1.14.19.1). Catalysed by stearoyl-CoA desaturase (Delta-9 desaturase): SCD5 (139800468).

Modules complete in this genome
  beta-Oxidation, acyl-CoA synthesis (M00086)
  Fatty acid biosynthesis, elongation (M00083)
  Fatty acid elongation in mitochondria (M00085)
  beta-Oxidation (M00087)
